One subsystem of blankName (saracardoso/Metabolic_Models), a genome-scale metabolic model of Homo sapiens: 15 reactions and 13 genes.

1. MAR04592, EC 1.1.1.21
   D-xylose + H+ + NADPH <-> NADP+ + xylitol  (cytosol)
   Genes: AKR1B1 or AKR1B10
   Rhea 27448, 27445; KEGG R01431; MetaNetX MNXR105261

2. MAR04591, EC 1.1.1.15
   NAD+ + xylitol -> H+ + L-xylulose + NADH  (cytosol)
   Genes: PECR or MECR
   Evidence: PMID 13373783
   KEGG R05831; MetaNetX MNXR105262 Closed in the default model.

3. MAR04590, EC 1.1.1.10
   H+ + L-xylulose + NADPH -> NADP+ + xylitol  (cytosol)
   Genes: DCXR
   Evidence: PMID 28341, 4397414, 6821187
   Rhea 17027, 17025; KEGG R01904; MetaNetX MNXR105265

4. MAR04593, EC 1.1.1.9
   NAD+ + xylitol -> D-xylulose + H+ + NADH  (cytosol)
   Genes: SORD
   Rhea 20434, 20433; KEGG R01896; MetaNetX MNXR105262 Closed in the default model.

5. MAR04595, EC 2.7.1.17
   ADP + D-xylulose-5-phosphate + H+ <-> ATP + D-xylulose  (cytosol)
   Genes: XYLB
   KEGG R01639; MetaNetX MNXR105255

6. MAR08342
   H+ + L-xylulose + NADH <-> L-arabitol + NAD+  (cytosol)
   KEGG R01903; MetaNetX MNXR95187

7. MAR08353
   3-dehydro-L-gulonate + H+ <-> CO2 + L-xylulose  (cytosol)
   Rhea 11087, 11084; KEGG R01905; MetaNetX MNXR97362

8. MAR08341, EC 1.1.1.21, 1.1.1.2
   H+ + L-arabinose + NADPH -> L-arabitol + NADP+  (cytosol)
   Genes: AKR7A2 or AKR1B1 or AKR1A1
   KEGG R01759; MetaNetX MNXR95911

9. MAR08344
   glucuronate + H+ + NADPH <-> L-gulonate + NADP+  (endoplasmic reticulum)
   Genes: AKR1A1
   KEGG R01481; MetaNetX MNXR100472

10. MAR08352
   3-dehydro-L-gulonate + H+ + NADH <-> L-gulonate + NAD+  (cytosol)
   Genes: CRYL1
   Rhea 12892, 12889; KEGG R02640; MetaNetX MNXR100471

11. MAR06537, EC 1.1.1.2
   glucuronate + H+ + NADPH <-> L-gulonate + NADP+  (cytosol)
   Genes: AKR1A1
   Evidence: PMID 1748675
   KEGG R01481; MetaNetX MNXR100472

12. MAR08726
   ATP + D-ribulose -> ADP + H+ + ribulose-5-phosphate  (cytosol)
   Genes: RBKS
   KEGG R01526; MetaNetX MNXR103432

13. MAR08727, EC 2.4.1.117
   H2O + UDP-glucuronate -> D-glucuronate 1-phosphate + 2 H+ + UMP  (cytosol)
   Genes: ALG5
   MetaNetX MNXR105055

14. MAR08728
   D-glucuronate 1-phosphate + H2O -> glucuronate + Pi  (cytosol)
   MetaNetX MNXR100480

15. MAR08729, EC 4.1.1.35
   H2O + UDP-glucuronate -> glucuronate + H+ + UDP  (cytosol)
   Genes: UXS1
   KEGG R08615; MetaNetX MNXR105069

Subsystem: Pentose and glucuronate interconversions